272831.7 (emmamglass/PATHGENN): Fluorobenzoate degradation
Organism: Neisseria meningitidis FAM18
7 reactions and 3 genes.
The model file names no subsystems; reactions are grouped by the subsystem or pathway that their identifiers have in BiGG, VMH, KEGG or MetaCyc, so a group may be only a fragment of its pathway.
Gene identifiers with a prefix, such as aua:M673_10040, appear to be sequence matches in KEGG and can belong to other species.

1. 5-fluoromuconolactone lactonohydrolase, EC 3.1.1.45
   5-Fluoromuconolactone + H2O <-> F- + 2 H+ + Maleylacetate  (cytosol)
   Genes: aua:M673_10040 or xba:C7S18_18470

2. 4-fluoromuconolactone lactonohydrolase, EC 3.1.1.45
   4-Fluoromuconolactone + H2O <-> 2 H+ + F- + Maleylacetate  (cytosol)
   Genes: aua:M673_10040 or xba:C7S18_18470

3. 4-fluorobenzoate,NADH:oxygen oxidoreductase (1,2-hydroxylating), EC 1.14.12.10
   4-Fluorobenzoate + NADH + O2 + H+ <-> 4-Fluorocyclohexadiene-cis,cis-1,2-diol-1-carboxylate + NAD  (cytosol)
   Genes: bcen:DM39_5093

4. 2-fluorobenzoate,NADH:oxygen oxidoreductase (1,2-hydroxylating), EC 1.14.12.10
   2-Fluorobenzoate + NADH + O2 + H+ <-> 2-Fluorocyclohexadiene-cis,cis-1,2-diol-1-carboxylate + NAD  (cytosol)
   Genes: bcen:DM39_5093

5. 3-fluorobenzoate,NADH:oxygen oxidoreductase (1,2-hydroxylating), EC 1.14.12.10
   3-Fluorobenzoate + NADH + O2 + H+ <-> 3-Fluorocyclohexadiene-cis,cis-1,2-diol-1-carboxylate + NAD  (cytosol)
   Genes: bcen:DM39_5093

6. 2-fluorobenzoate,NADH:oxygen oxidoreductase (1,2-hydroxylating), EC 1.14.12.10
   NADH + O2 + H+ + 2-Fluorobenzoate <-> 6-Fluorocyclohexadiene-cis,cis-1,2-diol-1-carboxylate + NAD  (cytosol)
   Genes: bcen:DM39_5093

7. 3-fluorobenzoate,NADH:oxygen oxidoreductase (1,2-hydroxylating), EC 1.14.12.10
   NADH + O2 + H+ + 3-Fluorobenzoate <-> 5-Fluorocyclohexadiene-cis,cis-1,2-diol-1-carboxylate + NAD  (cytosol)
   Genes: bcen:DM39_5093